Terpenoid backbone biosynthesis - Acinetobacter baumannii MDR-ZJ06
KEGG pathway abz00900
Organism: Acinetobacter baumannii MDR-ZJ06 (Prokaryotes > Bacteria > other Gammaproteobacteria > Acinetobacter)
The steps and any description are KEGG's general ones. This genome's genes are matched to them by orthology.
Class: Metabolism > Metabolism of terpenoids and polyketides

Terpenoids, also known as isoprenoids, are a large class of natural products consisting of isoprene (C5) units. There are two biosynthetic pathways, the mevalonate pathway and the non-mevalonate pathway or the MEP/DOXP pathway, for the terpenoid building blocks: isopentenyl diphosphate (IPP) and dimethylallyl diphosphate (DMAPP). The action of prenyltransferases then generates higher-order building blocks: geranyl diphosphate (GPP), farsenyl diphosphate (FPP), and geranylgeranyl diphosphate (GGPP), which are the precursors of monoterpenoids (C10), sesquiterpenoids (C15), and diterpenoids (C20), respectively. Condensation of these building blocks gives rise to the precursors of sterols (C30) and carotenoids (C40). The MEP/DOXP pathway is absent in higher animals and fungi, but in green plants the MEP/DOXP and mevalonate pathways co-exist in separate cellular compartments. The MEP/DOXP pathway, operating in the plastids, is responsible for the formation of essential oil monoterpenes and linalyl acetate, some sesquiterpenes, diterpenes, and carotenoids and phytol. The mevalonate pathway, operating in the cytosol, gives rise to triterpenes, sterols, and most sesquiterpenes.

## C5 isoprenoid biosynthesis, non-mevalonate pathway (module M00096, partly present)
(1) D-Glyceraldehyde 3-phosphate + Pyruvate <=> 1-Deoxy-D-xylulose 5-phosphate. Pyruvate + D-Glyceraldehyde 3-phosphate <=> 1-Deoxy-D-xylulose 5-phosphate + CO2 (R05636, EC 2.2.1.7). Catalysed by 1-deoxy-D-xylulose-5-phosphate synthase: ABZJ_03489.
(2) 1-Deoxy-D-xylulose 5-phosphate => 2-C-Methyl-D-erythritol 4-phosphate. 2-C-Methyl-D-erythritol 4-phosphate + NADP+ <=> 1-Deoxy-D-xylulose 5-phosphate + NADPH + H+ (R05688, EC 1.1.1.267). Catalysed by 1-deoxy-D-xylulose-5-phosphate reductoisomerase: ABZJ_02274.
(3) 2-C-Methyl-D-erythritol 4-phosphate => 4-(Cytidine 5'-diphospho)-2-C-methyl-D-erythritol. 2-C-Methyl-D-erythritol 4-phosphate + CTP <=> 4-(Cytidine 5'-diphospho)-2-C-methyl-D-erythritol + Diphosphate (R05633, EC 2.7.7.60). Catalysed by 2-C-methyl-D-erythritol 4-phosphate cytidylyltransferase: ABZJ_02185.
(4) 4-(Cytidine 5'-diphospho)-2-C-methyl-D-erythritol => 2-Phospho-4-(cytidine 5'-diphospho)-2-C-methyl-D-erythritol. 4-(Cytidine 5'-diphospho)-2-C-methyl-D-erythritol + ATP <=> 2-Phospho-4-(cytidine 5'-diphospho)-2-C-methyl-D-erythritol + ADP (R05634, EC 2.7.1.148). Catalysed by 4-diphosphocytidyl-2-C-methyl-D-erythritol kinase: ABZJ_04585.
(5) 2-Phospho-4-(cytidine 5'-diphospho)-2-C-methyl-D-erythritol => 2-C-Methyl-D-erythritol 2,4-cyclodiphosphate. 2-Phospho-4-(cytidine 5'-diphospho)-2-C-methyl-D-erythritol <=> 2-C-Methyl-D-erythritol 2,4-cyclodiphosphate + CMP (R05637, EC 4.6.1.12). Catalysed by 2-C-methyl-D-erythritol 2,4-cyclodiphosphate synthase: ABZJ_02288.
(6) 2-C-Methyl-D-erythritol 2,4-cyclodiphosphate => 1-Hydroxy-2-methyl-2-butenyl 4-diphosphate. 2-C-Methyl-D-erythritol 2,4-cyclodiphosphate + 2 Reduced ferredoxin <=> 1-Hydroxy-2-methyl-2-butenyl 4-diphosphate + H2O + 2 Oxidized ferredoxin (R08689, EC 1.17.7.1). Catalysed by (E)-4-hydroxy-3-methylbut-2-enyl-diphosphate synthase: ABZJ_00543. Alternatively: 1-Hydroxy-2-methyl-2-butenyl 4-diphosphate + H2O + Oxidized flavodoxin <=> 2-C-Methyl-D-erythritol 2,4-cyclodiphosphate + Reduced flavodoxin (R10859, EC 1.17.7.3). Catalysed by (E)-4-hydroxy-3-methylbut-2-enyl-diphosphate synthase: ABZJ_00543.
(7) 1-Hydroxy-2-methyl-2-butenyl 4-diphosphate => Isopentenyl diphosphate. 1-Hydroxy-2-methyl-2-butenyl 4-diphosphate + 2 Reduced ferredoxin + 2 H+ <=> Isopentenyl diphosphate + 2 Oxidized ferredoxin + H2O (R05884, EC 1.17.7.4). Catalysed by 4-hydroxy-3-methylbut-2-en-1-yl diphosphate reductase: ABZJ_03556.
(8) Isopentenyl diphosphate <=> Dimethylallyl diphosphate. Reaction R01123. No gene is listed for this step.

## C10-C20 isoprenoid biosynthesis, bacteria (module M00364, partly present)
(1) Dimethylallyl diphosphate + Isopentenyl diphosphate => Geranyl diphosphate. Dimethylallyl diphosphate + Isopentenyl diphosphate <=> Diphosphate + Geranyl diphosphate (R01658, EC 2.5.1.1). Catalysed by farnesyl diphosphate synthase: ABZJ_03193.
(2) Geranyl diphosphate + Isopentenyl diphosphate => trans,trans-Farnesyl diphosphate. Geranyl diphosphate + Isopentenyl diphosphate <=> Diphosphate + trans,trans-Farnesyl diphosphate (R02003, EC 2.5.1.10). Catalysed by farnesyl diphosphate synthase: ABZJ_03193.
(3) trans,trans-Farnesyl diphosphate + Isopentenyl diphosphate => Geranylgeranyl diphosphate. Reaction R02061. No gene is listed for this step.

## Further reactions
Acetyl-CoA <=> Acetoacetyl-CoA. 2 Acetyl-CoA <=> CoA + Acetoacetyl-CoA (R00238, EC 2.3.1.9). Catalysed by acetyl-CoA C-acetyltransferase: ABZJ_03275, ABZJ_03285, ABZJ_02407, ABZJ_01934.
1-Hydroxy-2-methyl-2-butenyl 4-diphosphate => Dimethylallyl diphosphate. Dimethylallyl diphosphate + 2 Oxidized ferredoxin + H2O <=> 1-Hydroxy-2-methyl-2-butenyl 4-diphosphate + 2 Reduced ferredoxin + 2 H+ (R08210, EC 1.17.7.4). Catalysed by 4-hydroxy-3-methylbut-2-en-1-yl diphosphate reductase: ABZJ_03556.
trans,trans-Farnesyl diphosphate => di-trans,poly-cis-Undecaprenyl diphosphate. trans,trans-Farnesyl diphosphate + 8 Isopentenyl diphosphate <=> di-trans,poly-cis-Undecaprenyl diphosphate + 8 Diphosphate (R06447, EC 2.5.1.31). Catalysed by undecaprenyl diphosphate synthase: uppS (ABZJ_02276).
trans,trans-Farnesyl diphosphate => all-trans-Octaprenyl diphosphate. trans,trans-Farnesyl diphosphate + 5 Isopentenyl diphosphate <=> all-trans-Octaprenyl diphosphate + 5 Diphosphate (R09248, EC 2.5.1.90). Catalysed by octaprenyl-diphosphate synthase: ABZJ_03164.
